One subsystem of Core_model_1_0_0_alpha (Subasree514/Flux_Simulations), a genome-scale metabolic model of an organism or community that the file does not name: 6 reactions.

reaction | equation | compartment | EC | gene rule | PMID
RXN-7676:Chlorophyllide-a oxygenase | H+ + OXYGEN-MOLECULE + CHLOROPHYLLIDE-A + NADPH → NADP + H2O + 7-hydroxychlorophyllide a | plastid | 1.13.12.14 | - | -
RXN-7677:Chlorophyllide-a oxygenase | H+ + OXYGEN-MOLECULE + NADPH + 7-hydroxychlorophyllide a → NADP + 2 H2O + chlorophyllide b | plastid | 1.13.12.14 | - | -
RXN-7674:NIL | PHYTYL-PYROPHOSPHATE + chlorophyllide b + 2 H+ → PPi + CHLOROPHYLL-B | plastid | 2.5.1.- | - | -
RXN-7678:NIL | CHLOROPHYLL-B + NADPH → NADP + 7-hydroxychlorophyll a | plastid | 1.1.1.294 | - | -
RXN-7679:NIL | 7-hydroxychlorophyll a + 2 H+ + 2 Reduced_ferredoxins → 2 Oxidized_ferredoxins + H2O + CHLOROPHYLL-A | plastid | 1.17.7.- | - | -
RXN-7678:NIL | CHLOROPHYLL-B + NADH → NAD + 7-hydroxychlorophyll a | plastid | 1.1.1.294 | - | -

Subsystem: chlorophyllcycle